One subsystem of metabat1.59-curated (gzampieri/syntrophy), a genome-scale metabolic model of an organism or community that the file does not name: 4 reactions and 3 genes.
The model file names no subsystems; reactions are grouped by the subsystem or pathway that their identifiers have in BiGG, VMH, KEGG or MetaCyc, so a group may be only a fragment of its pathway.

reaction | equation | compartment | EC | gene rule | PMID
Copper-transporting ATPase | H2O [cytosol] + ATP [cytosol] + Cu2+ [cytosol] -> H+ [cytosol] + ADP [cytosol] + Phosphate [cytosol] + Cu2+ [extracellular space] | several | 3.6.3.-, 3.6.3.4, 3.A.3.-.- | metabat1_59__contig889_1400 or metabat1_59__contig889_1750 or metabat1_59__contig889_646 | -
potassium irreversible transport via proton symporter | H+ [cytosol] + K+ [extracellular space] <-> H+ [extracellular space] + K+ [cytosol] | several | 2.A.37.-.- | - | -
Chloride/proton antiport | H+ [cytosol] + 2 Cl- [extracellular space] <-> H+ [extracellular space] + 2 Cl- [cytosol] | several | - | - | -
Zn2+-exporting ATPase | H2O [cytosol] + ATP [cytosol] + Zn2+ [cytosol] -> H+ [cytosol] + ADP [cytosol] + Phosphate [cytosol] + Zn2+ [extracellular space] | several | 3.6.3.5, 7.2.2.j | metabat1_59__contig889_1400 or metabat1_59__contig889_1750 | -

Subsystem: Inorganic Ion Transport and Metabolism